1249656.3 (emmamglass/PATHGENN): genome-scale metabolic model of Ehrlichia chaffeensis str. Wakulla
File 1249656.3.sbml in the GitHub repository emmamglass/PATHGENN.

The model has 642 reactions, 730 metabolites and 282 genes. Metabolites by compartment: cytosol 692, extracellular 38.
The model file names no subsystems; reactions are grouped by the subsystem or pathway that their identifiers have in BiGG, VMH, KEGG or MetaCyc, so a group may be only a fragment of its pathway.

Subsystems (reactions, genes):
- Reactions with no subsystem: 78, 35
- Purine metabolism: 48, 33
- Exchange and demand reactions: 44, 0
- Fatty acid biosynthesis: 39, 7
- Transport: 35, 0
- Pyrimidine metabolism: 31, 23
- Metabolism of xenobiotics by cytochrome P450: 20, 2
- Fatty acid elongation: 17, 2
- Ubiquinone and other terpenoid-quinone biosynthesis: 16, 8
- Glycolysis / Gluconeogenesis: 14, 14
- Porphyrin and chlorophyll metabolism: 14, 13
- Arginine and proline metabolism: 14, 9
- Citrate cycle (TCA cycle): 13, 13
- Alanine, aspartate and glutamate metabolism: 12, 13
- Folate biosynthesis: 10, 6
- Pentose phosphate pathway: 10, 8
- Riboflavin metabolism: 9, 7
- Glycine, serine and threonine metabolism: 9, 11
- Terpenoid backbone biosynthesis: 9, 8
- Cysteine and methionine metabolism: 8, 6
- Glycerophospholipid metabolism: 8, 9
- Nicotinate and nicotinamide metabolism: 8, 8
- Lysine biosynthesis: 8, 9
- Thiamine metabolism: 8, 6
- Valine, leucine and isoleucine degradation: 8, 4
- Vitamin B6 metabolism: 8, 5
- Pantothenate and CoA biosynthesis: 8, 7
- Nitrogen metabolism: 7, 7
- One carbon pool by folate: 6, 7
- Biotin metabolism: 6, 7
- beta-Alanine metabolism: 6, 3
- Glutathione metabolism: 5, 5
- Selenocompound metabolism: 4, 9
- Amino sugar and nucleotide sugar metabolism: 4, 2
- Phenylalanine metabolism: 4, 4
- Drug metabolism - cytochrome P450: 4, 2
- Benzoate degradation: 4, 3
- Methane metabolism: 4, 4
- Pyruvate metabolism: 3, 3
- Fatty Acid Degradation: 3, 3
- Phenylalanine, tyrosine and tryptophan biosynthesis: 3, 1
- Glyoxylate and dicarboxylate metabolism: 3, 5
- Monoterpenoid biosynthesis: 3, 1
- Aminobenzoate degradation: 3, 1
- Fructose and mannose metabolism: 3, 2
- superpathway of phospholipid biosynthesis I (bacteria): 3, 0
- Aminoacyl-tRNA biosynthesis: 2, 3
- Carbon fixation in photosynthetic organisms: 2, 2
- Tryptophan metabolism: 2, 2
- Drug metabolism - other enzymes: 2, 3
- Naphthalene degradation: 2, 1
- Tyrosine metabolism: 2, 1
- Inositol phosphate metabolism: 2, 1
- Lipoic acid metabolism: 1, 2
- superpathway of seleno-compound metabolism: 1, 1
- Butanoate metabolism: 1, 1
- Biosynthesis of unsaturated fatty acids: 1, 2
- Peptidoglycan biosynthesis: 1, 3
- molybdenum cofactor biosynthesis: 1, 2
- pyruvate fermentation to acetate and lactate I: 1, 5
- Biosynthesis of ansamycins: 1, 1
- D-Alanine metabolism: 1, 1
- superpathway of cytosolic glycolysis (plants), pyruvate dehydrogenase and TCA cycle: 1, 4
- unsaturated, even numbered fatty acid beta-oxidation: 1, 1
- Chloroalkane and chloroalkene degradation: 1, 1
- Retinol metabolism: 1, 1
- gallate degradation II: 1, 1
- Chlorocyclohexane and chlorobenzene degradation: 1, 1
- Lipopolysaccharide biosynthesis: 1, 1
- Histidine metabolism: 1, 1
- Glycerolipid metabolism: 1, 1
- Limonene and pinene degradation: 1, 1
- Streptomycin biosynthesis: 1, 1
- Styrene degradation: 1, 1
- C5-Branched dibasic acid metabolism: 1, 2
- Starch and sucrose metabolism: 1, 1
- Phenylpropanoid biosynthesis: 1, 1
- Steroid degradation: 1, 1
- Galactose metabolism: 1, 1
- C4 photosynthetic carbon assimilation cycle, NAD-ME type: 1, 0
- Sulfur metabolism: 1, 0
- 2-deoxy-D-ribose degradation I: 1, 0
- fatty acid salvage: 1, 0
- mixed acid fermentation: 1, 0
- Valine, leucine and isoleucine biosynthesis: 1, 0
- anaerobic aromatic compound degradation (Thauera aromatica): 1, 0
- iron reduction and absorption: 1, 0
- L-valine degradation I: 1, 0
- Toluene degradation: 1, 0
- Pentose and glucuronate interconversions: 1, 0
- 2'-deoxy-alpha-D-ribose 1-phosphate degradation: 1, 0
- Carbon fixation pathways in prokaryotes: 1, 0
- stearate biosynthesis III (fungi): 1, 0
- reductive TCA cycle II: 1, 0
- L-proline biosynthesis II (from arginine): 1, 0
- oxygenic photosynthesis: 1, 0
- superpathway of bacteriochlorophyll a biosynthesis: 1, 0

Biomass reaction Biomass Reaction: 0.4 Protein biosynthesis + 0.15 RNA transcription + 0.05 DNA replication + 0.05 Lipid + 0.2 Cofactor Pool + 20 H2O + 20 ATP => Biomass + 20 ADP + 20 Phosphate